Pathway: Carbon metabolism - Burkholderia pseudomallei MSHR520
KEGG pathway bpsd01200
Organism: Burkholderia pseudomallei MSHR520 (Prokaryotes > Bacteria > Betaproteobacteria > Burkholderia)
Genes are placed on KEGG's reference pathway by orthology. The organism may not use every step.
Class: Pathway map

Carbon metabolism is the most basic aspect of life. This map presents an overall view of central carbon metabolism, where the number of carbons is shown for each compound denoted by a circle, excluding a cofactor (CoA, CoM, THF, or THMPT) that is replaced by an asterisk. The map contains carbon utilization pathways of glycolysis (map00010), pentose phosphate pathway (map00030), and citrate cycle (map00020), and six known carbon fixation pathways (map00710 and map00720) as well as some pathways of methane metabolism (map00680). The six carbon fixation pathways are: (1) reductive pentose phosphate cycle (Calvin cycle) in plants and cyanobacteria that perform oxygenic photosynthesis, (2) reductive citrate cycle in photosynthetic green sulfur bacteria and some chemolithoautotrophs, (3) 3-hydroxypropionate bi-cycle in photosynthetic green nonsulfur bacteria, two variants of 4-hydroxybutyrate pathways in Crenarchaeota called (4) hydroxypropionate-hydroxybutyrate cycle and (5) dicarboxylate-hydroxybutyrate cycle, and (6) reductive acetyl-CoA pathway in methanogenic bacteria.

## Pentose phosphate pathway (Pentose phosphate cycle) (module M00004, complete in this genome)
1. beta-D-Glucose 6-phosphate => D-Glucono-1,5-lactone 6-phosphate. beta-D-Glucose 6-phosphate + NADP+ <=> D-Glucono-1,5-lactone 6-phosphate + NADPH + H+ (R02736, EC 1.1.1.363, 1.1.1.49). Catalysed by glucose-6-phosphate 1-dehydrogenase: zwf (BBX_1235). Alternatively: beta-D-Glucose 6-phosphate + NAD+ <=> D-Glucono-1,5-lactone 6-phosphate + NADH + H+ (R10907, EC 1.1.1.363). Catalysed by glucose-6-phosphate 1-dehydrogenase: zwf.
2. D-Glucono-1,5-lactone 6-phosphate => 6-Phospho-D-gluconate. D-Glucono-1,5-lactone 6-phosphate + H2O <=> 6-Phospho-D-gluconate (R02035, EC 3.1.1.31). Catalysed by 6-phosphogluconolactonase: BBX_1234; 6-phosphogluconolactonase: BBX_2870.
3. 6-Phospho-D-gluconate => D-Ribulose 5-phosphate. 6-Phospho-D-gluconate + NADP+ <=> D-Ribulose 5-phosphate + CO2 + NADPH + H+ (R01528, EC 1.1.1.44). Catalysed by 6-phosphogluconate dehydrogenase: gnd (BBX_4273). Alternatively: 6-Phospho-D-gluconate + NAD+ <=> D-Ribulose 5-phosphate + CO2 + NADH + H+ (R10221, EC 1.1.1.343). Catalysed by 6-phosphogluconate dehydrogenase: gnd.
4. D-Ribulose 5-phosphate <=> D-Xylulose 5-phosphate (R01529, EC 5.1.3.1). Catalysed by ribulose-phosphate 3-epimerase: rpe (BBX_764).
5. From the product of step 3: D-Ribulose 5-phosphate <=> D-Ribose 5-phosphate. D-Ribose 5-phosphate <=> D-Ribulose 5-phosphate (R01056, EC 5.3.1.6). Catalysed by ribose 5-phosphate isomerase A: rpiA (BBX_2341); ribose 5-phosphate isomerase B: rpiB (BBX_5318).
6. D-Ribose 5-phosphate + D-Xylulose 5-phosphate <=> Sedoheptulose 7-phosphate + D-Glyceraldehyde 3-phosphate. Sedoheptulose 7-phosphate + D-Glyceraldehyde 3-phosphate <=> D-Ribose 5-phosphate + D-Xylulose 5-phosphate (R01641, EC 2.2.1.1). Catalysed by transketolase: BBX_1722, BBX_1723, tkt (BBX_884).
7. Sedoheptulose 7-phosphate + D-Glyceraldehyde 3-phosphate <=> D-Erythrose 4-phosphate + D-Fructose 6-phosphate (R08575, EC 2.2.1.2). Catalysed by transaldolase: tal (BBX_2883).
8. D-Erythrose 4-phosphate + D-Xylulose 5-phosphate <=> D-Fructose 6-phosphate + D-Glyceraldehyde 3-phosphate. D-Fructose 6-phosphate + D-Glyceraldehyde 3-phosphate <=> D-Erythrose 4-phosphate + D-Xylulose 5-phosphate (R01067, EC 2.2.1.1). Catalysed by transketolase: BBX_1722, BBX_1723, tkt.
9. D-Fructose 6-phosphate <=> alpha-D-Glucose 6-phosphate. alpha-D-Glucose 6-phosphate <=> D-Fructose 6-phosphate (R13199, EC 5.3.1.9). Catalysed by glucose-6-phosphate isomerase: BBX_1893.
10. alpha-D-Glucose 6-phosphate <=> beta-D-Glucose 6-phosphate (R02739, EC 5.3.1.9). Catalysed by glucose-6-phosphate isomerase: BBX_1893.

## Glycolysis (Embden-Meyerhof pathway), glucose => pyruvate (module M00001, complete in this genome)
1. alpha-D-Glucose => alpha-D-Glucose 6-phosphate. ATP + alpha-D-Glucose <=> ADP + alpha-D-Glucose 6-phosphate (R01786, EC 2.7.1.2). Catalysed by glucokinase: glk (BBX_1233).
2. alpha-D-Glucose 6-phosphate <=> D-Fructose 6-phosphate. Reaction R13199 (BBX_1893), as in step 9 of module M00004.
3. D-Fructose 6-phosphate => D-Fructose 1,6-bisphosphate. ATP + D-Fructose 6-phosphate <=> ADP + D-Fructose 1,6-bisphosphate (R00756, EC 2.7.1.11). Catalysed by 6-phosphofructokinase 2: BBX_4530.
4. D-Fructose 1,6-bisphosphate <=> Glycerone phosphate + D-Glyceraldehyde 3-phosphate (R01068, EC 4.1.2.13). Catalysed by fructose-bisphosphate aldolase, class II: fba (BBX_3176).
5. Glycerone phosphate <=> D-Glyceraldehyde 3-phosphate. D-Glyceraldehyde 3-phosphate <=> Glycerone phosphate (R01015, EC 5.3.1.1). Catalysed by triosephosphate isomerase (TIM): tpiA (BBX_2760).
6. D-Glyceraldehyde 3-phosphate <=> 3-Phospho-D-glyceroyl phosphate. D-Glyceraldehyde 3-phosphate + Orthophosphate + NAD+ <=> 3-Phospho-D-glyceroyl phosphate + NADH + H+ (R01061, EC 1.2.1.12). Catalysed by glyceraldehyde 3-phosphate dehydrogenase (phosphorylating): gap (BBX_885).
7. 3-Phospho-D-glyceroyl phosphate <=> 3-Phospho-D-glycerate. ATP + 3-Phospho-D-glycerate <=> ADP + 3-Phospho-D-glyceroyl phosphate (R01512, EC 2.7.2.3). Catalysed by phosphoglycerate kinase: BBX_3178.
8. 3-Phospho-D-glycerate <=> 2-Phospho-D-glycerate. 2-Phospho-D-glycerate <=> 3-Phospho-D-glycerate (R01518, EC 5.4.2.11). Catalysed by 2,3-bisphosphoglycerate-dependent phosphoglycerate mutase: gpmA (BBX_3487); 2,3-bisphosphoglycerate-dependent phosphoglycerate mutase: BBX_938.
9. 2-Phospho-D-glycerate <=> Phosphoenolpyruvate. 2-Phospho-D-glycerate <=> Phosphoenolpyruvate + H2O (R00658, EC 4.2.1.11). Catalysed by enolase 1/2/3: eno (BBX_1620).
10. Phosphoenolpyruvate => Pyruvate. ATP + Pyruvate <=> ADP + Phosphoenolpyruvate (R00200, EC 2.7.1.40). Catalysed by pyruvate kinase: pyk (BBX_3177), pyk (BBX_5185).

## Citrate cycle (TCA cycle, Krebs cycle) (module M00009, complete in this genome)
1. Acetyl-CoA + Oxaloacetate <=> Citrate. Citrate + CoA <=> Acetyl-CoA + H2O + Oxaloacetate (R00351, EC 2.3.3.1, 2.3.3.5). Catalysed by citrate synthase: BBX_3083, gltA (BBX_4235); 2-methylcitrate synthase: BBX_5269.
2. Citrate => Isocitrate. Citrate <=> cis-Aconitate + H2O (R01325, EC 4.2.1.3). Catalysed by aconitate hydratase: acnA (BBX_4246). Then: Isocitrate <=> cis-Aconitate + H2O (R01900, EC 4.2.1.3). Catalysed by aconitate hydratase: acnA. Alternatively: Citrate <=> Isocitrate (R01324, EC 4.2.1.3). Catalysed by aconitate hydratase: acnA.
3. Isocitrate => 2-Oxoglutarate. Isocitrate + NADP+ <=> Oxalosuccinate + NADPH + H+ (R01899, EC 1.1.1.42). Catalysed by isocitrate dehydrogenase: icd (BBX_3075). Then: Oxalosuccinate <=> 2-Oxoglutarate + CO2 (R00268, EC 1.1.1.42). Catalysed by isocitrate dehydrogenase: icd. Alternatively: Isocitrate + NADP+ <=> 2-Oxoglutarate + CO2 + NADPH + H+ (R00267, EC 1.1.1.42). Catalysed by isocitrate dehydrogenase: icd.
4. 2-Oxoglutarate + Enzyme N6-(lipoyl)lysine => [Dihydrolipoyllysine-residue succinyltransferase] S-succinyldihydrolipoyllysine. 2-Oxoglutarate + Thiamin diphosphate <=> 3-Carboxy-1-hydroxypropyl-ThPP + CO2 (R00621, EC 1.2.4.2). Catalysed by 2-oxoglutarate dehydrogenase E1 component: sucA (BBX_2381). Then: 3-Carboxy-1-hydroxypropyl-ThPP + Enzyme N6-(lipoyl)lysine <=> [Dihydrolipoyllysine-residue succinyltransferase] S-succinyldihydrolipoyllysine + Thiamin diphosphate (R03316, EC 1.2.4.2). Catalysed by 2-oxoglutarate dehydrogenase E1 component: sucA. Alternatively: 2-Oxoglutarate + Enzyme N6-(lipoyl)lysine <=> [Dihydrolipoyllysine-residue succinyltransferase] S-succinyldihydrolipoyllysine + CO2 (R01700, EC 1.2.4.2). Catalysed by 2-oxoglutarate dehydrogenase E1 component: sucA.
5. [Dihydrolipoyllysine-residue succinyltransferase] S-succinyldihydrolipoyllysine => Succinyl-CoA + Enzyme N6-(dihydrolipoyl)lysine. Succinyl-CoA + Enzyme N6-(dihydrolipoyl)lysine <=> CoA + [Dihydrolipoyllysine-residue succinyltransferase] S-succinyldihydrolipoyllysine (R02570, EC 2.3.1.61). Catalysed by 2-oxoglutarate dehydrogenase E2 component (dihydrolipoamide succinyltransferase): sucB (BBX_2380).
6. Enzyme N6-(dihydrolipoyl)lysine => Enzyme N6-(lipoyl)lysine. Enzyme N6-(dihydrolipoyl)lysine + NAD+ <=> Enzyme N6-(lipoyl)lysine + NADH + H+ (R07618, EC 1.8.1.4). Catalysed by dihydrolipoyl dehydrogenase: lpdA (BBX_1592), lpdA (BBX_2379), lpdA (BBX_4913).
7. Succinyl-CoA <=> Succinate. ATP + Succinate + CoA <=> ADP + Orthophosphate + Succinyl-CoA (R00405, EC 6.2.1.5). Catalysed by succinyl-CoA synthetase alpha subunit: sucD (BBX_3194); succinyl-CoA synthetase beta subunit: sucC (BBX_3195). Alternatively: Succinyl-CoA + Acetate <=> Acetyl-CoA + Succinate (R10343, EC 2.8.3.18). Catalysed by succinyl-CoA:acetate CoA-transferase: BBX_5577.
8. Succinate <=> Fumarate. Quinone + Succinate <=> Hydroquinone + Fumarate (R02164, EC 1.3.5.1). Catalysed by succinate dehydrogenase flavoprotein subunit: sdhA (BBX_4238); succinate dehydrogenase iron-sulfur subunit: BBX_4237, BBX_4904; succinate dehydrogenase cytochrome b subunit: sdhC (BBX_4240); succinate dehydrogenase membrane anchor subunit: sdhD (BBX_4239).
9. Fumarate <=> (S)-Malate. (S)-Malate <=> Fumarate + H2O (R01082, EC 4.2.1.2). Catalysed by fumarate hydratase, class I: BBX_5449; fumarate hydratase, class II: fumC (BBX_1370).
10. (S)-Malate <=> Oxaloacetate. (S)-Malate + NAD+ <=> Oxaloacetate + NADH + H+ (R00342, EC 1.1.1.37). Catalysed by malate dehydrogenase: mdh (BBX_4242).

## Methylcitrate cycle (module M00982, complete in this genome)
1. Oxaloacetate + Propanoyl-CoA <=> 2-Methylcitrate. 2-Methylcitrate + CoA <=> Propanoyl-CoA + Oxaloacetate + H2O (R00931, EC 2.3.3.5). Catalysed by 2-methylcitrate synthase: BBX_5269.
2. 2-Methylcitrate => 2-Methyl-trans-aconitate. 2-Methylcitrate <=> 2-Methyl-trans-aconitate + H2O (R11263, EC 4.2.1.117). Catalysed by 2-methylcitrate dehydratase (2-methyl-trans-aconitate forming): acnD (BBX_5270).
3. 2-Methyl-trans-aconitate <=> (Z)-But-2-ene-1,2,3-tricarboxylate (R11264, EC 5.3.3.-). Catalysed by 2-methylaconitate isomerase: prpF (BBX_5271).
- Alternative to steps 2-3: 2-Methylcitrate => (Z)-But-2-ene-1,2,3-tricarboxylate. 2-Methylcitrate <=> (Z)-But-2-ene-1,2,3-tricarboxylate + H2O (R04424, EC 4.2.1.79). Catalysed by 2-methylcitrate dehydratase: prpD (BBX_4245), BBX_4796.
4. (Z)-But-2-ene-1,2,3-tricarboxylate <=> (2S,3R)-3-Hydroxybutane-1,2,3-tricarboxylate. (2S,3R)-3-Hydroxybutane-1,2,3-tricarboxylate <=> (Z)-But-2-ene-1,2,3-tricarboxylate + H2O (R04425, EC 4.2.1.99). Catalysed by aconitate hydratase A / 2-methylisocitrate dehydratase: acnA.
5. (2S,3R)-3-Hydroxybutane-1,2,3-tricarboxylate <=> Succinate. (2S,3R)-3-Hydroxybutane-1,2,3-tricarboxylate <=> Pyruvate + Succinate (R00409, EC 4.1.3.30). Catalysed by isocitrate/methylisocitrate lyase: aceA (BBX_1761); methylisocitrate lyase: prpB (BBX_5268).
6. Succinate <=> Fumarate. Reaction R02164 (sdhA, BBX_4237, BBX_4904, sdhC, sdhD), as in step 8 of module M00009.
7. Fumarate <=> (S)-Malate. Reaction R01082 (BBX_5449, fumC), as in step 9 of module M00009.
8. (S)-Malate <=> Oxaloacetate. Reaction R00342 (mdh), as in step 10 of module M00009.

## Glyoxylate cycle (module M00012, complete in this genome)
1. Acetyl-CoA + Oxaloacetate <=> Citrate. Reaction R00351 (BBX_3083, gltA, BBX_5269), as in step 1 of module M00009.
2. Citrate => cis-Aconitate. Reaction R01325 (acnA), as in step 2 of module M00009.
3. cis-Aconitate => Isocitrate. Reaction R01900 (acnA), as in step 2 of module M00009.
4. Isocitrate => Glyoxylate. Isocitrate <=> Succinate + Glyoxylate (R00479, EC 4.1.3.1). Catalysed by isocitrate/methylisocitrate lyase: aceA.
5. Acetyl-CoA + Glyoxylate <=> (S)-Malate. (S)-Malate + CoA <=> Acetyl-CoA + H2O + Glyoxylate (R00472, EC 2.3.3.9). Catalysed by malate synthase: aceB (BBX_1757).
6. (S)-Malate <=> Oxaloacetate. Reaction R00342 (mdh), as in step 10 of module M00009.

## Entner-Doudoroff pathway, glucose-6P => glyceraldehyde-3P + pyruvate (module M00008, complete in this genome)
1. beta-D-Glucose 6-phosphate => D-Glucono-1,5-lactone 6-phosphate. Reaction R02736 (zwf), as in step 1 of module M00004.
2. D-Glucono-1,5-lactone 6-phosphate => 6-Phospho-D-gluconate. Reaction R02035 (BBX_1234, BBX_2870), as in step 2 of module M00004.
3. 6-Phospho-D-gluconate => 2-Dehydro-3-deoxy-6-phospho-D-gluconate. 6-Phospho-D-gluconate <=> 2-Dehydro-3-deoxy-6-phospho-D-gluconate + H2O (R02036, EC 4.2.1.12). Catalysed by phosphogluconate dehydratase: edd (BBX_905).
4. 2-Dehydro-3-deoxy-6-phospho-D-gluconate <=> D-Glyceraldehyde 3-phosphate + Pyruvate (R05605, EC 4.1.2.14). Catalysed by 2-dehydro-3-deoxyphosphogluconate aldolase / (4S)-4-hydroxy-2-oxoglutarate aldolase: eda (BBX_906).

## Glycine cleavage system (module M00621, complete in this genome)
1. Glycine + Lipoylprotein <=> [Protein]-S8-aminomethyldihydrolipoyllysine + CO2 (R03425, EC 1.4.4.2). Catalysed by glycine cleavage system P protein (glycine dehydrogenase): gcvP (BBX_407).
2. [Protein]-S8-aminomethyldihydrolipoyllysine + Tetrahydrofolate <=> Dihydrolipoylprotein + 5,10-Methylenetetrahydrofolate + Ammonia (R04125, EC 2.1.2.10). Catalysed by glycine cleavage system T protein (aminomethyltransferase): gcvT (BBX_409).
3. Dihydrolipoylprotein => Lipoylprotein. Dihydrolipoylprotein + NAD+ <=> Lipoylprotein + NADH + H+ (R03815, EC 1.8.1.4). Catalysed by dihydrolipoyl dehydrogenase: lpdA.
4. From the substrate of step 2: Glycine + Tetrahydrofolate => Ammonia + 5,10-Methylenetetrahydrofolate. Glycine + Tetrahydrofolate + NAD+ <=> 5,10-Methylenetetrahydrofolate + Ammonia + CO2 + NADH + H+ (R01221, EC 1.4.1.27). Catalysed by glycine cleavage system P protein (glycine dehydrogenase): gcvP; dihydrolipoyl dehydrogenase: lpdA; glycine cleavage system T protein (aminomethyltransferase): gcvT; glycine cleavage system H protein: gcvH (BBX_408).

## Serine biosynthesis, glycerate-3P => serine (module M00020, complete in this genome)
1. 3-Phospho-D-glycerate => 3-Phosphonooxypyruvate. 3-Phospho-D-glycerate + NAD+ <=> 3-Phosphonooxypyruvate + NADH + H+ (R01513, EC 1.1.1.95). Catalysed by D-3-phosphoglycerate dehydrogenase / 2-oxoglutarate reductase: BBX_220, BBX_2712.
2. 3-Phosphonooxypyruvate => O-Phospho-L-serine. O-Phospho-L-serine + 2-Oxoglutarate <=> 3-Phosphonooxypyruvate + L-Glutamate (R04173, EC 2.6.1.52). Catalysed by phosphoserine aminotransferase: serC (BBX_1318), serC (BBX_1726).
3. O-Phospho-L-serine => L-Serine. O-Phospho-L-serine + H2O <=> L-Serine + Orthophosphate (R00582, EC 3.1.3.3). Catalysed by phosphoserine phosphatase: serB (BBX_2027), BBX_5128.

## Phosphate acetyltransferase-acetate kinase pathway, acetyl-CoA => acetate (module M00579, complete in this genome)
1. Acetyl-CoA <=> Acetyl phosphate. Acetyl-CoA + Orthophosphate <=> CoA + Acetyl phosphate (R00230, EC 2.3.1.8). Catalysed by phosphate acetyltransferase: BBX_4528.
2. Acetyl phosphate <=> Acetate. ATP + Acetate <=> ADP + Acetyl phosphate (R00315, EC 2.7.2.1). Catalysed by acetate kinase: ackA (BBX_4529).

## Reductive pentose phosphate cycle (Calvin cycle) (module M00165, partly present)
1. CO2 + D-Ribulose 1,5-bisphosphate => 3-Phospho-D-glycerate. Reaction R00024. No gene is listed for this step.
2. 3-Phospho-D-glycerate <=> 3-Phospho-D-glyceroyl phosphate. Reaction R01512 (BBX_3178), as in step 7 of module M00001.
3. 3-Phospho-D-glyceroyl phosphate <=> D-Glyceraldehyde 3-phosphate. Reaction R01061 (gap), as in step 6 of module M00001.
4. D-Glyceraldehyde 3-phosphate <=> Glycerone phosphate. Reaction R01015 (tpiA), as in step 5 of module M00001.
5. D-Glyceraldehyde 3-phosphate + Glycerone phosphate <=> D-Fructose 1,6-bisphosphate. Reaction R01068 (fba), as in step 4 of module M00001.
6. D-Fructose 1,6-bisphosphate => D-Fructose 6-phosphate. D-Fructose 1,6-bisphosphate + H2O <=> D-Fructose 6-phosphate + Orthophosphate (R00762, EC 3.1.3.11). Catalysed by fructose-1,6-bisphosphatase I: BBX_1289.
7. D-Fructose 6-phosphate + D-Glyceraldehyde 3-phosphate <=> D-Erythrose 4-phosphate + D-Xylulose 5-phosphate. Reaction R01067 (BBX_1722, BBX_1723, tkt), as in step 8 of module M00004.
8. D-Erythrose 4-phosphate + Glycerone phosphate => Sedoheptulose 1,7-bisphosphate. Sedoheptulose 1,7-bisphosphate <=> Glycerone phosphate + D-Erythrose 4-phosphate (R01829, EC 4.1.2.13). Catalysed by fructose-bisphosphate aldolase, class II: fba.
9. From the product of step 7: D-Erythrose 4-phosphate + D-Fructose 6-phosphate <=> Sedoheptulose 7-phosphate + D-Glyceraldehyde 3-phosphate. Reaction R08575 (tal), as in step 7 of module M00004.
10. From the product of step 8: Sedoheptulose 1,7-bisphosphate => Sedoheptulose 7-phosphate. Reaction R01845. No gene is listed for this step.
11. Sedoheptulose 7-phosphate + D-Glyceraldehyde 3-phosphate <=> D-Ribose 5-phosphate + D-Xylulose 5-phosphate. Reaction R01641 (BBX_1722, BBX_1723, tkt), as in step 6 of module M00004.
12. D-Ribose 5-phosphate <=> D-Ribulose 5-phosphate. Reaction R01056 (rpiA, rpiB), as in step 5 of module M00004.
13. From the product of step 11: D-Xylulose 5-phosphate <=> D-Ribulose 5-phosphate. Reaction R01529 (rpe), as in step 4 of module M00004.
14. D-Ribulose 5-phosphate => D-Ribulose 1,5-bisphosphate. Reaction R01523. No gene is listed for this step.

## C4-dicarboxylic acid cycle, NADP - malic enzyme type (module M00172, partly present)
1. Phosphoenolpyruvate => Oxaloacetate. Orthophosphate + Oxaloacetate <=> H2O + Phosphoenolpyruvate + CO2 (R00345, EC 4.1.1.31). Catalysed by phosphoenolpyruvate carboxylase: BBX_2966.
2. Oxaloacetate <=> (S)-Malate. Reaction R00343. No gene is listed for this step.
3. (S)-Malate <=> Pyruvate + CO2. (S)-Malate + NADP+ <=> Pyruvate + CO2 + NADPH + H+ (R00216, EC 1.1.1.40). Catalysed by malate dehydrogenase (oxaloacetate-decarboxylating)(NADP+): BBX_536, BBX_878.
4. Pyruvate => Phosphoenolpyruvate. Reaction R00206. No gene is listed for this step.

## Further reactions
- Acetyl-CoA => Malonyl-CoA. ATP + Acetyl-CoA + HCO3- <=> ADP + Orthophosphate + Malonyl-CoA (R00742, EC 6.4.1.2). Catalysed by acetyl-CoA carboxylase, biotin carboxylase subunit: accC (BBX_5257), accC (BBX_853); acetyl-CoA carboxylase carboxyl transferase subunit alpha: accA (BBX_1703); acetyl-CoA carboxylase carboxyl transferase subunit beta: accD (BBX_4215); acetyl-CoA carboxylase biotin carboxyl carrier protein: BBX_5258, accB (BBX_854).
- 3-Hydroxypropionyl-CoA => Propenoyl-CoA. 3-Hydroxypropionyl-CoA <=> Propenoyl-CoA + H2O (R03045, EC 4.2.1.17). Catalysed by 3-hydroxyacyl-CoA dehydrogenase / enoyl-CoA hydratase / 3-hydroxybutyryl-CoA epimerase: BBX_272.
- Crotonoyl-CoA <=> (S)-3-Hydroxybutanoyl-CoA. (S)-3-Hydroxybutanoyl-CoA <=> Crotonoyl-CoA + H2O (R03026, EC 4.2.1.17). Catalysed by 3-hydroxyacyl-CoA dehydrogenase / enoyl-CoA hydratase / 3-hydroxybutyryl-CoA epimerase: BBX_272.
- (S)-3-Hydroxybutanoyl-CoA <=> Acetoacetyl-CoA. (S)-3-Hydroxybutanoyl-CoA + NAD+ <=> Acetoacetyl-CoA + NADH + H+ (R01975, EC 1.1.1.35). Catalysed by 3-hydroxyacyl-CoA dehydrogenase / enoyl-CoA hydratase / 3-hydroxybutyryl-CoA epimerase: BBX_272; 3-hydroxyacyl-CoA dehydrogenase: BBX_1904, BBX_3302, BBX_3511.
- Acetoacetyl-CoA <=> Acetyl-CoA. 2 Acetyl-CoA <=> CoA + Acetoacetyl-CoA (R00238, EC 2.3.1.16, 2.3.1.9). Catalysed by acetyl-CoA C-acetyltransferase: BBX_1906, BBX_2018, BBX_2024, BBX_273.
- Pyruvate => Phosphoenolpyruvate. ATP + Pyruvate + H2O <=> AMP + Phosphoenolpyruvate + Orthophosphate (R00199, EC 2.7.9.2). Catalysed by pyruvate, water dikinase: ppsA (BBX_1809).
- Acetoacetyl-CoA <=> (R)-3-Hydroxybutanoyl-CoA. (R)-3-Hydroxybutanoyl-CoA + NADP+ <=> Acetoacetyl-CoA + NADPH + H+ (R01977, EC 1.1.1.36). Catalysed by acetoacetyl-CoA reductase: phbB-1 (BBX_2019), phbB-1 (BBX_4486).
- Hydrogen peroxide => Oxygen. 2 Hydrogen peroxide <=> Oxygen + 2 H2O (R00009, EC 1.11.1.6). Catalysed by catalase: BBX_263, katE (BBX_4853), katB (BBX_6128).
- Glycine => L-Serine. 5,10-Methylenetetrahydrofolate + Glycine + H2O <=> Tetrahydrofolate + L-Serine (R00945, EC 2.1.2.1). Catalysed by glycine hydroxymethyltransferase: BBX_1086, glyA2 (BBX_5612).
- Acetate => Acetyl-CoA. ATP + Acetate + CoA <=> AMP + Diphosphate + Acetyl-CoA (R00235, EC 6.2.1.1). Catalysed by acetyl-CoA synthetase: BBX_2574, acs (BBX_5452), BBX_5682.
- 10-Formyltetrahydrofolate => 5,10-Methenyltetrahydrofolate. 5,10-Methenyltetrahydrofolate + H2O <=> 10-Formyltetrahydrofolate + H+ (R01655, EC 3.5.4.9). Catalysed by methylenetetrahydrofolate dehydrogenase (NADP+) / methenyltetrahydrofolate cyclohydrolase: BBX_1587.
- 5,10-Methenyltetrahydrofolate => 5,10-Methylenetetrahydrofolate. 5,10-Methylenetetrahydrofolate + NADP+ <=> 5,10-Methenyltetrahydrofolate + NADPH (R01220, EC 1.5.1.5). Catalysed by methylenetetrahydrofolate dehydrogenase (NADP+) / methenyltetrahydrofolate cyclohydrolase: BBX_1587.
- 5,10-Methylenetetrahydrofolate => 5-Methyltetrahydrofolate. 5-Methyltetrahydrofolate + NAD+ <=> 5,10-Methylenetetrahydrofolate + NADH + H+ (R07168, EC 1.5.1.54). Catalysed by methylenetetrahydrofolate reductase (NADH): metF (BBX_479).
- 3-Oxopropanoate => Acetyl-CoA. 3-Oxopropanoate + CoA + NAD+ <=> Acetyl-CoA + CO2 + NADH + H+ (R00705, EC 1.2.1.18, 1.2.1.27). Catalysed by malonate-semialdehyde dehydrogenase (acetylating) / methylmalonate-semialdehyde dehydrogenase: mmsA (BBX_348), mmsA (BBX_5683), mmsA (BBX_5815).
- 3-Oxopropanoate => Acetyl-CoA. 3-Oxopropanoate + CoA + NADP+ <=> Acetyl-CoA + CO2 + NADPH + H+ (R00706, EC 1.2.1.18). Catalysed by malonate-semialdehyde dehydrogenase (acetylating) / methylmalonate-semialdehyde dehydrogenase: mmsA.
- 2-Dehydro-3-deoxy-D-gluconate => 2-Dehydro-3-deoxy-6-phospho-D-gluconate. ATP + 2-Dehydro-3-deoxy-D-gluconate <=> ADP + 2-Dehydro-3-deoxy-6-phospho-D-gluconate (R01541, EC 2.7.1.45). Catalysed by 2-dehydro-3-deoxygluconokinase: BBX_2023, BBX_2060.
- L-Serine => O-Acetyl-L-serine. L-Serine + Acetyl-CoA <=> O-Acetyl-L-serine + CoA (R00586, EC 2.3.1.30). Catalysed by serine O-acetyltransferase: cysE (BBX_1696), BBX_3810, BBX_5039.
- D-Ribose 5-phosphate <=> 5-Phospho-alpha-D-ribose 1-diphosphate. ATP + D-Ribose 5-phosphate <=> AMP + 5-Phospho-alpha-D-ribose 1-diphosphate (R01049, EC 2.7.6.1). Catalysed by ribose-phosphate pyrophosphokinase: prs (BBX_3405).
- 2-Oxoglutarate <=> L-Glutamate. L-Glutamate + NADP+ + H2O <=> 2-Oxoglutarate + Ammonia + NADPH + H+ (R00248, EC 1.4.1.3). Catalysed by glutamate dehydrogenase (NAD(P)+): BBX_912.
- Pyruvate => Acetyl-CoA. Pyruvate + CoA + NAD+ <=> Acetyl-CoA + CO2 + NADH + H+ (R00209, EC 1.2.1.104). Catalysed by pyruvate dehydrogenase E1 component: aceE (BBX_1590), aceE (BBX_4231); dihydrolipoyl dehydrogenase: lpdA; pyruvate dehydrogenase E2 component (dihydrolipoyllysine-residue acetyltransferase): BBX_1591.
- Succinate semialdehyde <=> 4-Hydroxybutanoic acid. 4-Hydroxybutanoic acid + NAD+ <=> Succinate semialdehyde + NADH + H+ (R01644, EC 1.1.1.61). Catalysed by 4-hydroxybutyrate dehydrogenase: BBX_2477.
- Crotonoyl-CoA => Butanoyl-CoA. Butanoyl-CoA + NAD+ <=> Crotonoyl-CoA + NADH + H+ (R01171, EC 1.3.1.44). Catalysed by enoyl-[acyl-carrier protein] reductase / trans-2-enoyl-CoA reductase (NAD+): BBX_2494.
- 2-Oxoglutarate => Succinyl-CoA. 2-Oxoglutarate + CoA + NAD+ <=> Succinyl-CoA + CO2 + NADH + H+ (R08549, EC 1.2.1.105). Catalysed by 2-oxoglutarate dehydrogenase E1 component: sucA; dihydrolipoyl dehydrogenase: lpdA; 2-oxoglutarate dehydrogenase E2 component (dihydrolipoamide succinyltransferase): sucB.
- alpha-D-Glucose 6-phosphate <=> beta-D-Fructose 6-phosphate (R02740, EC 5.3.1.9). Catalysed by glucose-6-phosphate isomerase: BBX_1893.
- L-Serine => Ammonia + Pyruvate. L-Serine <=> Pyruvate + Ammonia (R00220, EC 4.3.1.17, 4.3.1.19). Catalysed by L-serine dehydratase: BBX_3840, BBX_405; threonine dehydratase: psdht (BBX_1848), ilvA (BBX_3318), ilvA (BBX_3736).
- Ammonia => Carbamoyl phosphate. ATP + Ammonia + HCO3- <=> ADP + Carbamoyl phosphate + H2O (R00150, EC 2.7.2.2). Catalysed by carbamate kinase: arcC (BBX_2204).
- Formate => CO2. Formate + NAD+ <=> H+ + CO2 + NADH (R00519, EC 1.17.1.9). Catalysed by formate dehydrogenase major subunit: BBX_1307, BBX_4183, BBX_4184; formate dehydrogenase iron-sulfur subunit: BBX_1308, fdxH (BBX_4182); formate dehydrogenase subunit delta: BBX_1306; formate dehydrogenase subunit gamma: BBX_1309, BBX_4181.
- D-Gluconic acid => 6-Phospho-D-gluconate. ATP + D-Gluconic acid <=> ADP + 6-Phospho-D-gluconate (R01737, EC 2.7.1.12). Catalysed by gluconokinase: BBX_908.
- Formaldehyde => Formate. S-Formylglutathione + H2O <=> Formate + Glutathione (R00527, EC 3.1.2.12). Catalysed by S-formylglutathione hydrolase: fghA (BBX_3153).
- Formaldehyde => Formate. Formaldehyde + NAD+ + H2O <=> Formate + NADH + H+ (R00604, EC 1.2.1.46). Catalysed by glutathione-independent formaldehyde dehydrogenase: fdhA (BBX_5610).
- Formaldehyde => Formate. S-(Hydroxymethyl)glutathione + NAD+ <=> S-Formylglutathione + NADH + H+ (R06983, EC 1.1.1.284). Catalysed by S-(hydroxymethyl)glutathione dehydrogenase / alcohol dehydrogenase: BBX_3154.
- D-Glucono-1,5-lactone => D-Gluconic acid. D-Glucono-1,5-lactone + H2O <=> D-Gluconic acid (R01519, EC 3.1.1.17). Catalysed by gluconolactonase: BBX_5036.

## Modules complete in this genome
- Serine biosynthesis, glycerate-3P => serine (M00020)
- Citrate cycle, first carbon oxidation, oxaloacetate => 2-oxoglutarate (M00010)
- Citrate cycle, second carbon oxidation, 2-oxoglutarate => oxaloacetate (M00011)
- Glyoxylate cycle (M00012)
- Glycolysis, core module involving three-carbon compounds (M00002)
- Pentose phosphate pathway (Pentose phosphate cycle) (M00004)
- PRPP biosynthesis, ribose-5P => PRPP (M00005)
- Pentose phosphate pathway, oxidative phase, glucose-6P => ribulose-5P (M00006)
- Glycolysis (Embden-Meyerhof pathway), glucose => pyruvate (M00001)
- Pentose phosphate pathway, non-oxidative phase, fructose-6P => ribose-5P (M00007)
- Entner-Doudoroff pathway, glucose-6P => glyceraldehyde-3P + pyruvate (M00008)
- Citrate cycle (TCA cycle, Krebs cycle) (M00009)
- Glycine cleavage system (M00621)
- Phosphate acetyltransferase-acetate kinase pathway, acetyl-CoA => acetate (M00579)
- CAM (Crassulacean acid metabolism), dark (M00168)
- Pyruvate oxidation, pyruvate => acetyl-CoA (M00307)
- Methylcitrate cycle (M00982)
